One subsystem of AGORA2 Fusobacterium necrophorum D12, a genome-scale metabolic model of Fusobacterium necrophorum D12, version 2.01: 5 reactions and 5 genes.

- L-histidine → Ammonium + Urocanate in the cytosol. Histidase (EC 4.3.1.3), encoded by 556263.3.peg.378. MetaNetX MNXR83116.
- Water + Urocanate → 4-Imidazolone-5-propanoate in the cytosol. Urocanase (EC 4.2.1.49), encoded by 556263.3.peg.379. KEGG R02914; MetaNetX MNXR105150.
- 4-Imidazolone-5-propanoate + Water → N-Formimidoyl-L-glutamate + proton in the cytosol. Imidazolonepropionase (EC 3.5.2.7), encoded by 556263.3.peg.65. Rhea 23663; KEGG R02288; MetaNetX MNXR100896.
- N-Formimidoyl-L-glutamate + Water + proton → Formamide + L-glutamate in the cytosol. formimidoylglutamase (EC 3.5.3.8), encoded by 556263.3.peg.1761. MetaNetX MNXR33152.
- Water + L-Histidinol phosphate → L-Histidinol + hydrogenphosphate in the cytosol. histidinol-phosphatase (EC 3.1.3.15), encoded by 556263.3.peg.1952. MetaNetX MNXR2969.

Subsystem: Histidine metabolism